One subsystem of 2702.457 (emmamglass/bacterialvaginosis_interactions), a genome-scale metabolic model of Gardnerella vaginalis: 44 reactions and 32 genes.
The model file names no subsystems; reactions are grouped by the subsystem or pathway that their identifiers have in BiGG, VMH, KEGG or MetaCyc, so a group may be only a fragment of its pathway.
Identifiers like gva:HMPREF0424_0704 are KEGG genes, often of other species, which seem to stand in for this genome's matching genes.

reaction | equation | compartment | EC | gene rule | PMID
Gtp Diphosphokinase | GTP + ATP ⇌ AMP + Guanosine 5'-triphosphate,3'-diphosphate + 2 H+ | cytosol | 2.7.6.5 | gva:HMPREF0424_0704 or gvh:HMPREF9231_0300 or gva:HMPREF0424_1091 | -
Guanosine-5'-Triphosphate,3'-Diphosphate Pyrophosphatase | H2O + Guanosine 5'-triphosphate,3'-diphosphate → Phosphate + H+ + Guanosine 3',5'-bis(diphosphate) | cytosol | 3.6.1.11, 3.6.1.40 | gva:HMPREF0424_0667 | -
Guanosine-3',5'-bis(diphosphate) 3'-pyrophosphohydrolase | Guanosine 3',5'-bis(diphosphate) + H2O → GDP + PPi | cytosol | 3.1.7.2 | gva:HMPREF0424_0704 | -
Glutamine Ribosylpyrophosphate 5-Phosphate Amidotransferase | L-Glutamine + PRPP + H2O → 5-Phosphoribosylamine + PPi + L-Glutamate + H+ | cytosol | 2.4.2.14 | gva:HMPREF0424_1032 | -
Phosphoribosylglycinamide Synthetase | ATP + Glycine + 5-Phosphoribosylamine → GAR + ADP + Phosphate + H+ | cytosol | 6.3.4.13 | gva:HMPREF0424_1034 | -
1-(5'-Phosphoribosyl)-5-Amino-4-Imidazolecarboxamide:Pyrophosphate Phosphoribosyltransferase | 5-Amino-4-imidazolecarboxyamide + PRPP → AICAR + PPi + H+ | cytosol | 2.4.2.7 | gva:HMPREF0424_0834 or syf:Synpcc7942_2454 | -
10-Formyltetrahydrofolate:5'-phosphoribosyl-5-amino-4- | 10-Formyltetrahydrofolate + AICAR ⇌ FAICAR + Tetrahydrofolate | cytosol | 2.1.2.3 | gva:HMPREF0424_0832 | -
IMP 1,2-hydrolase (decyclizing) | FAICAR → H2O + IMP | cytosol | 2.1.2.3, 3.5.4.10 | gva:HMPREF0424_0832 | -
5'-AMP nucleotidase | H2O + IMP ⇌ Phosphate + Inosine | cytosol | 3.1.3.5, 3.1.3.99 | bana:BARAN1_0251 | -
Inosinase | Inosine + H2O ⇌ HYXN + beta-D-Ribofuranose | cytosol | 3.2.2.1, 3.2.2.2 | gvg:HMPREF0421_21146 or gva:HMPREF0424_0577 | -
Guanosine ribohydrolase | Guanosine + H2O ⇌ Guanine + beta-D-Ribofuranose | cytosol | 3.2.2.1 | gvg:HMPREF0421_21146 or gva:HMPREF0424_0577 | -
Diphosphate 5-Phospho-Alpha-D-Ribosyltransferase | Guanine + PRPP → GMP + PPi + H+ | cytosol | 2.4.2.22, 2.4.2.7, 2.4.2.8 | gva:HMPREF0424_0834 or syf:Synpcc7942_2454 | -
Guanylate Kinase | ATP + H+ + GMP ⇌ ADP + GDP | cytosol | 2.7.4.8 | gva:HMPREF0424_0915 | -
5'-AMP nucleotidase | H2O + GMP ⇌ Phosphate + Guanosine | cytosol | 3.1.3.5 | bana:BARAN1_0251 | -
Guanine Deaminase | H2O + H+ + Guanine → NH3 + XAN | cytosol | 3.5.4.3 | rru:Rru_A0650 | -
RXN0-363 | Xanthosine + H2O ⇌ XAN + D-Ribose | cytosol | 3.2.2.1, 3.2.2.8 | gvg:HMPREF0421_21146 or gva:HMPREF0424_0577 | -
N-Ribosyladenine Ribohydrolase | Adenosine + H2O ⇌ Adenine + beta-D-Ribofuranose | cytosol | 3.2.2.1, 3.2.2.7 | gvg:HMPREF0421_21146 or gva:HMPREF0424_0577 | -
ADENPRIBOSYLTRAN-RXN | Adenine + PRPP → PPi + AMP + H+ | cytosol | 2.4.2.7, 2.4.2.8 | gva:HMPREF0424_0834 or syf:Synpcc7942_2454 | -
Amp Phosphoribohydrolase | H2O + AMP ⇌ alpha-D-Ribose 5-phosphate + Adenine | cytosol | 3.2.2.4 | prag:EKN56_03970 | -
IMP dehydrogenase | H2O + NAD + IMP ⇌ NADH + H+ + XMP | cytosol | 1.1.1.205 | gva:HMPREF0424_0814 | -
Xanthosine 5'-Phosphate Phosphohydrolase | H2O + XMP → Phosphate + Xanthosine | cytosol | 3.1.3.5 | bana:BARAN1_0251 | -
6-N-(1,2-Dicarboxyethyl)Amp Amp-Lyase | SAICAR ⇌ Fumarate + AICAR | cytosol | 4.3.2.2 | gva:HMPREF0424_0707 | -
6-N-(1,2-dicarboxyethyl)AMP AMP-lyase | Adenylosuccinate ⇌ AMP + Fumarate | cytosol | 4.3.2.2 | gva:HMPREF0424_0707 | -
Sulfate Adenylyltransferase | APS + PPi → Sulfate + ATP | cytosol | 2.7.7.4 | rpe:RPE_1761 or rpd:RPD_1153 or gak:X907_0578 | -
Adenylylsulfate Kinase | ATP + APS ⇌ 3-phosphoadenylylsulfate + ADP + H+ | cytosol | 2.7.1.25 | rpe:RPE_1761 or rpd:RPD_1153 or gak:X907_0578 | -
Adenylate Cyclase, Nucleus | ATP → cAMP + PPi + H+ | cytosol | 4.6.1.1 | ter:Tery_3412 or same:SAMCFNEI73_pA0217 or aba:Acid345_2395 | -
Guanylate Cyclase, Nucleus | GTP → cGMP + PPi + H+ | cytosol | 4.6.1.1, 4.6.1.2 | ter:Tery_3412 or same:SAMCFNEI73_pA0217 or aba:Acid345_2395 | -
2'-Deoxyinosine-5'-triphosphate pyrophosphohydrolase | dITP + H2O → dIMP + PPi + 2 H+ | cytosol | 3.6.1.-, 3.6.1.19 | cst:CLOST_0588 or gva:HMPREF0424_0340 | -
XTP pyrophosphohydrolase | XTP + H2O → XMP + PPi + 2 H+ | cytosol | 3.6.1.-, 3.6.1.19, 3.6.1.66 | cst:CLOST_0588 or gva:HMPREF0424_0340 | -
GTP diphosphohydrolase (diphosphate-forming) | H2O + GTP → PPi + 2 H+ + GMP | cytosol | 3.6.1.19, 3.6.1.8 | cst:CLOST_0588 or gva:HMPREF0424_0340 | -
2'-Deoxyguanosine 5'-triphosphate diphosphohydrolase | dGTP + H2O → PPi + 2 H+ + dGMP | cytosol | 3.6.1.-, 3.6.1.19 | cst:CLOST_0588 or gva:HMPREF0424_0340 | -
Dgmp Phosphotransferase | dGMP + ATP + H+ ⇌ dGDP + ADP | cytosol | 2.7.4.12, 2.7.4.8 | gva:HMPREF0424_0915 | -
2'-Deoxyguanosine 5'-monophosphate phosphohydrolase | H2O + dGMP → Deoxyguanosine + Phosphate | cytosol | 3.1.3.5 | bana:BARAN1_0251 | -
Inosine 5'-triphosphate pyrophosphohydrolase | ITP + H2O → IMP + PPi + 2 H+ | cytosol | 3.6.1.-, 3.6.1.19, 3.6.1.8 | cst:CLOST_0588 or gva:HMPREF0424_0340 | -
Phosphoribosylaminoimidazole-Succinocarboxamide Synthetase | L-Aspartate + 5'-Phosphoribosyl-4-carboxy-5-aminoimidazole + ATP → SAICAR + ADP + Phosphate + 2 H+ | cytosol | 6.3.2.6 | gva:HMPREF0424_1030 | -
Phosphoribosylformylglycinamidine Synthase | N-Formyl-GAR + H2O + ATP + L-Glutamine → ADP + Phosphate + L-Glutamate + H+ + 5'-Phosphoribosylformylglycinamidine | cytosol | 6.3.5.3 | gva:HMPREF0424_1031 | -
Phosphoribosylformylglycinamidine Cyclo-Ligase | 5'-Phosphoribosylformylglycinamidine + ATP ⇌ ADP + Phosphate + H+ + AIR | cytosol | 6.3.3.1 | gva:HMPREF0424_1033 | -
5-Amino-1-(5-Phospho-D-Ribosyl)Imidazole:Carbon-Dioxide Ligase (Adp-Forming) | AIR + ATP + H2CO3 → 5-phosphoribosyl-5-carboxyaminoimidazole + ADP + Phosphate + 2 H+ | cytosol | 6.3.4.18 | gva:HMPREF0424_1039 | -
3.6.4.9-RXN | H2O + ATP → ADP + Phosphate + H+ | cytosol | 3.6.1.15, 3.6.1.3, 3.6.1.5 | cmq:B840_02390 | -
5'-Nucleotidase | H2O + AMP → Phosphate + Adenosine | cytosol | 3.1.3.5 | bana:BARAN1_0251 | -
2'-Deoxyadenosine 5'-monophosphate phosphohydrolase | dAMP + H2O → Deoxyadenosine + Phosphate | cytosol | 3.1.3.5 | bana:BARAN1_0251 | -
5-carboxyamino-1-(5-phospho-D-ribosyl)imidazole carboxymutase | 5'-Phosphoribosyl-4-carboxy-5-aminoimidazole → H+ + 5-phosphoribosyl-5-carboxyaminoimidazole | cytosol | 5.4.99.18 | gva:HMPREF0424_1038 | -
APS:ATP adenylyltransferase | ATP + APS → AppppA + Sulfate + H+ | cytosol | 2.7.7.53 | mmal:CKJ54_13250 | -
ADP:ATP adenylyltransferase | ATP + ADP → Phosphate + H+ + AppppA | cytosol | 2.7.7.53 | mmal:CKJ54_13250 | -

Subsystem: Purine metabolism